One subsystem of Gut microbiome atlas model msp_0208, a genome-scale metabolic model of [Ruminococcus] sp. Marseille-P328 & Blautia sp. 2789STDY5608844 & sp. 2789STDY5608844 (metagenomic species pangenome msp_0208): 11 reactions.
The model file names no subsystems; reactions are grouped by the subsystem or pathway that their identifiers have in BiGG, VMH, KEGG or MetaCyc, so a group may be only a fragment of its pathway.

1. GTP 7,8-8,9-dihydrolase, EC 3.5.4.16
   H2O + GTP => Formamidopyrimidine nucleoside triphosphate  (cytosol)

2. Formamidopyrimidine nucleoside triphosphate 7,8-8,9-dihydrolase, EC 3.5.4.16
   H2O + Formamidopyrimidine nucleoside triphosphate <=> Formate + H+ + 2,5-Diaminopyrimidine nucleoside triphosphate  (cytosol)

3. GTP 7,8-8,9-dihydrolase, EC 3.5.4.16, 6.-.-.-
   2,5-Diaminopyrimidine nucleoside triphosphate <=> 2,5-Diamino-6-(5'-triphosphoryl-3',4'-trihydroxy-2'-oxopentyl)- amino-4-oxopyrimidine  (cytosol)

4. 2-Amino-4-hydroxy-6-(erythro-1,2,3-trihydroxypropyl), EC 3.5.4.16
   2,5-Diamino-6-(5'-triphosphoryl-3',4'-trihydroxy-2'-oxopentyl)- amino-4-oxopyrimidine => H2O + 7,8-Dihydroneopterin 3'-triphosphate  (cytosol)

5. 2-Amino-4-hydroxy-6-(erythro-1,2,3-trihydroxypropyl), EC 3.1.3.1
   3 H2O + 7,8-Dihydroneopterin 3'-triphosphate => 3 Phosphate + 3 H+ + Dihydroneopterin  (cytosol)

6. 2-Amino-4-hydroxy-6-(D-erythro-1,2,3-trihydroxypropyl)-7,8-, EC 4.1.2.25
   Dihydroneopterin <=> Glycolaldehyde + 6-hydroxymethyl dihydropterin  (cytosol)

7. 2-Amino-4-hydroxy-6-hydroxymethyl-7,8-dihydropteridine:4-, EC 2.5.1.15
   ABEE + 6-hydroxymethyl dihydropterin => H2O + Dihydropteroate  (cytosol)

8. 7,8-dihydropteroate:L-glutamate ligase (ADP-forming), EC 6.3.2.12, 6.3.2.17
   ATP + L-Glutamate + Dihydropteroate => ADP + Phosphate + H+ + Dihydrofolate  (cytosol)

9. ATP:2-amino-4-hydroxy-6-hydroxymethyl-7,8-dihydropteridine, EC 2.7.6.3
   ATP + 6-hydroxymethyl dihydropterin => AMP + 2-Amino-4-hydroxy-6-hydroxymethyl-7-8-dihydropteridinediphosphate  (cytosol)

10. 2-Amino-4-hydroxy-6-hydroxymethyl-7,8-dihydropteridine-, EC 2.5.1.15
   ABEE + 2-Amino-4-hydroxy-6-hydroxymethyl-7-8-dihydropteridinediphosphate => PPi + Dihydropteroate  (cytosol)

11. Tetrahydrofolate:L-glutamate gamma-ligase (ADP-forming), EC 6.3.2.17
   ATP + L-Glutamate + Tetrahydrofolate => ADP + Phosphate + H+ + THF-L-glutamate  (cytosol)

Subsystem: Folate biosynthesis